Path2Models BMID000000140794: Reactions with no subsystem (part 2 of 3)
Organism: Thermotoga naphthophila (strain ATCC BAA-489 / DSM 13996 / JCM 10882 / RKU-10)
437 reactions and 244 genes.

155. MNXR20331_i, EC 1.3.1.10
   H(+) + a trans-2-enoyl-[acyl-carrier protein] + NADPH ⇌ NADP(+) + a 2,3,4-saturated fatty acyl-[acp]  (intracellular)

156. MNXR23876_i, EC 1.3.1.39
   H(+) + NADPH + a trans dodec-2-enoyl-[acp] ⇌ NADP(+) + a dodecanoyl-[acp]  (intracellular)
   Genes: MetaCyc_GC5O_131_MONOMER

157. MNXR23952_i, EC 1.3.1.9
   H(+) + NADH(2-) + a trans dodec-2-enoyl-[acp] ⇌ a dodecanoyl-[acp] + NAD(+)  (intracellular)

158. MNXR61473_i, EC 1.8.1.4
   H(+) + NADH(2-) + a [lipoyl-carrier protein] N6-lipoyl-L-lysine ⇌ a [lipoyl-carrier protein] N6-dihydrolipoyl-L-lysine + NAD(+)  (intracellular)
   Genes: MetaCyc_GC5O_182_MONOMER

159. MNXR61938_i, EC 6.5.1.2
   DNA + NAD(+) + (deoxynucleotides)(m) ⇌ AMP + beta-nicotinamide D-ribonucleotide + (deoxynucleotides)(m)  (intracellular)
   Genes: MetaCyc_GC5O_746_MONOMER

160. MNXR22918_i, EC 1.8.1.4
   H(+) + NADH(2-) + an [apo BCAA dehydrogenase E2 protein] N6-lipoyl-L-lysine ⇌ an [apo BCAA dehydrogenase E2 protein] N6-dihydrolipoyl-L-lysine + NAD(+)  (intracellular)

161. MNXR26379_i, EC 1.17.1.4
   2 H(+) + NADH(2-) + urate ⇌ 9H-xanthine + H2O + NAD(+)  (intracellular)

162. Dihydrolipoamide:NAD+ oxidoreductase, EC 1.8.1.4
   H(+) + NADH(2-) + lipoamide ⇌ (R)-dihydrolipoamide + NAD(+)  (intracellular)
   Genes: MetaCyc_GC5O_182_MONOMER

163. MNXR23949_i, EC 1.3.1.9
   H(+) + NADH(2-) + a trans hex-2-enoyl-[acp] ⇌ a hexanoyl-[acp] + NAD(+)  (intracellular)

164. MNXR23934_i, EC 1.3.1.9
   H(+) + NADH(2-) + a trans-octadec-2-enoyl-[acp] ⇌ a stearoyl-[acp] + NAD(+)  (intracellular)

165. MNXR63775_i, EC 3.1.2.14
   H2O + a stearoyl-[acp] ⇌ H(+) + stearate + holo-[acyl-carrier protein]  (intracellular)

166. MNXR37931_i
   a cis-Δ3-decenoyl-[acp] + a malonyl-[acp] ⇌ a 3-oxo-cis-Δ5-dodecenoyl-[acp] + CO(2) + holo-[acyl-carrier protein]  (intracellular)
   Genes: MetaCyc_GC5O_129_MONOMER

167. MNXR36778_i, EC 2.3.1.179
   a 3-oxo-cis-vaccenoyl-[acp] + CO(2) + holo-[acyl-carrier protein] ⇌ a palmitoleoyl-[acp] + a malonyl-[acp]  (intracellular)

168. MNXR24531_i, EC 2.3.1.41
   CoA + CO(2) + a 3-oxo-behenoyl-[acp] ⇌ icosanoyl-CoA(4-) + a malonyl-[acp]  (intracellular)
   Genes: MetaCyc_GC5O_129_MONOMER

169. MNXR24112_i, EC 1.2.4.1
   H(+) + pyruvate + a [pyruvate dehydrogenase E2 protein] N6-lipoyl-L-lysine ⇌ CO(2) + a [pyruvate dehydrogenase E2 protein] N6-S-acetyldihydrolipoyl-L-lysine  (intracellular)

170. MNXR62612_i
   Thiamine diphosphate + a [pyruvate dehydrogenase E2 protein] N6-S-acetyldihydrolipoyl-L-lysine ⇌ a [pyruvate dehydrogenase E2 protein] N6-lipoyl-L-lysine + 2-Hydroxyethyl-ThPP  (intracellular)

171. 2-Acetolactate pyruvate-lyase (carboxylating), EC 2.2.1.6
   pyruvate + 2-Hydroxyethyl-ThPP ⇌ H(+) + 2-acetyllactate + Thiamine diphosphate  (intracellular)
   Genes: Tnap_0328 or Tnap_0329

172. MNXR57101_i, EC 2.7.6.2
   H(+) + AMP + Thiamine diphosphate ⇌ ATP + thiamine(1+)  (intracellular)
   Genes: MetaCyc_GC5O_39_MONOMER

173. MNXR5047_i, EC 3.1.3.2
   H2O + thiamine(1+) monophosphate(2-) ⇌ thiamine(1+) + phosphate  (intracellular)
   Genes: MetaCyc_GC5O_1603_MONOMER

174. MNXR63788_i, EC 2.3.1.41
   H(+) + a palmitoyl-[acp] + malonyl-CoA ⇌ a 3-oxo-stearoyl-[acp] + CoA + CO(2)  (intracellular)

175. MNXR63219_i
   H(+) + a 2(R)-hydroperoxy fatty acid ⇌ CO(2) + H2O + fatty aldehyde  (intracellular)

176. RXN3O-5293
   a stearoyl-[acp] + NADP(+) ⇌ a trans-octadec-2-enoyl-[acp] + NADPH + H(+)  (intracellular)

177. MNXR23954_i, EC 1.3.1.9
   H(+) + NADH(2-) + a trans hexadecenoyl-[acp] ⇌ a palmitoyl-[acp] + NAD(+)  (intracellular)

178. MNXR23883_i, EC 1.3.1.39
   H(+) + NADPH + a trans hexadecenoyl-[acp] ⇌ a palmitoyl-[acp] + NADP(+)  (intracellular)

179. MNXR21508_i, EC 1.3.1.10
   H(+) + an enoylglutaryl-[acp] methyl ester + NADPH ⇌ a glutaryl-[acp] methyl ester + NADP(+)  (intracellular)
   Genes: MetaCyc_GC5O_131_MONOMER

180. MNXR21512_i, EC 1.3.1.10
   H(+) + an enoylpimelyl-[acp] methyl ester + NADPH ⇌ a pimelyl-[acp] methyl ester + NADP(+)  (intracellular)
   Genes: MetaCyc_GC5O_131_MONOMER

181. RXN-14014
   (S)-2,3,4,5-tetrahydrodipicolinate(2-) + NADP(+) + H2O ⇌ (4S)-4-hydroxy-2,3,4,5-tetrahydro-(2S)-dipicolinate + NADPH + H(+)  (intracellular)
   Genes: MetaCyc_GC5O_1331_MONOMER

182. L-aspartate:NADP+ oxidoreductase (deaminating), EC 1.4.1.21
   H2O + L-aspartate(1-) + NADP(+) ⇌ H(+) + NH4(+) + oxaloacetate + NADPH  (intracellular)
   Genes: MetaCyc_GC5O_1199_MONOMER

183. MNXR24226_i
   H(+) + NH4(+) ⇌ NH4(+)  (intracellular)

184. MNXR62931_i, EC 1.4.3.19
   H(+) + 2-iminoacetate + H2O ⇌ NH4(+) + glyoxylate  (intracellular)

185. RXN-13990
   L-4-hydroxy-2-keto-glutarate: C5H4O6 ⇌ glyoxylate + pyruvate  (intracellular)

186. MNXR22522_i
   2 H2O + acetyl-CoA(4-) ⇌ 5 H(+) + CoA + glyoxylate  (intracellular)

187. MNXR61613_i, EC 2.7.3.9
   pyruvate + 3'-phospho-L-histidine ⇌ a [protein]-L-histidine + phosphoenolpyruvate  (intracellular)
   Genes: MetaCyc_GC5O_962_MONOMER

188. MNXR62005_i, EC 2.7.1.69
   3'-phospho-L-histidine + alpha-lactose ⇌ lactose 6-phosphate + a [protein]-L-histidine  (intracellular)
   Genes: MetaCyc_GC5O_960_MONOMER

189. MNXR61950_i, EC 2.7.1.69
   H2O + a [protein]-L-histidine + D-fructofuranose 1-phosphate(2-) ⇌ keto-D-fructose + 3'-phospho-L-histidine  (intracellular)
   Genes: MetaCyc_GC5O_960_MONOMER

190. MNXR61962_i, EC 5.3.1.5
   D-glucopyranose ⇌ keto-D-fructose  (intracellular)
   Genes: MetaCyc_GC5O_143_MONOMER or MetaCyc_GC5O_211_MONOMER or MetaCyc_GC5O_216_MONOMER or MetaCyc_GC5O_1175_MONOMER

191. MNXR61610_i, EC 2.7.1.69
   sucrose + 3'-phospho-L-histidine ⇌ a [protein]-L-histidine + sugar phosphate  (intracellular)
   Genes: MetaCyc_GC5O_960_MONOMER

192. MNXR19579_i, EC 2.7.13.3
   H(+) + a protein N-phospho-L-histidine + ADP ⇌ ATP + a [protein]-L-histidine  (intracellular)
   Genes: MetaCyc_GC5O_74_MONOMER or MetaCyc_GC5O_1177_MONOMER or MetaCyc_GC5O_1584_MONOMER or MetaCyc_GC5O_513_MONOMER

193. MNXR61828_i, EC 2.5.1.57
   H2O + phosphoenolpyruvate + an N-acyl-D-mannosamine 6-phosphate ⇌ N-acylneuraminate 9-phosphate + phosphate  (intracellular)
   Genes: MetaCyc_GC5O_431_MONOMER

194. citrate oxaloacetate-lyase (forming acetate from the pro-S carboxymethyl group of citrate), EC 4.1.3.6
   citrate ⇌ acetate + oxaloacetate  (intracellular)
   Genes: Tnap_0922

195. O3-acetyl-L-serine:thiosulfate 2-amino-2-carboxyethyltransferase (reducing, L-cysteine-forming), EC 2.5.1.47, 2.5.1.49, 4.2.99.8
   H(+) + thioredoxin + trioxidosulfanidosulfate(1-) + O-acetyl-L-serine zwitterion ⇌ thioredoxin disulfide + acetate + L-cysteine zwitterion + HSO(3)(-)  (intracellular)
   Genes: Tnap_0461 or Tnap_0045

196. O3-Acetyl-L-serine acetate-lyase (adding hydrogen sulfide), EC 2.5.1.47
   2 H(+) + acetate + L-selenocysteine zwitterion ⇌ H(+) + O-acetyl-L-serine zwitterion + hydrogen selenide  (intracellular)
   Genes: MetaCyc_GC5O_475_MONOMER

197. MNXR36842_i, EC 3.1.1.72
   H2O + acetylxylan ⇌ acetate + xylan  (intracellular)
   Genes: MetaCyc_GC5O_723_MONOMER

198. MNXR24160_i, EC 2.8.1.7
   L-cysteine zwitterion + an L-cysteine desulfurase ⇌ L-alanine zwitterion + an [L-cysteine desulfurase]-S-sulfanyl-L-cysteine  (intracellular)
   Genes: MetaCyc_GC5O_1148_MONOMER or MetaCyc_GC5O_1477_MONOMER

199. MNXR22265_i
   AMP + an L-cysteine desulfurase + a thiocarboxy-adenylated-[ThiS-Protein] ⇌ an [L-cysteine desulfurase]-S-sulfanyl-L-cysteine + a carboxy-adenylated-[ThiS sulfur-carrier protein]  (intracellular)

200. MNXR49618_i
   an L-cysteine desulfurase + S-sulfanyl-[acceptor] ⇌ an [L-cysteine desulfurase]-S-sulfanyl-L-cysteine + a sulfur acceptor  (intracellular)
   Genes: MetaCyc_GC5O_1148_MONOMER or MetaCyc_GC5O_1477_MONOMER

201. MNXR62633_i, EC 2.8.1.7
   H(+) + L-cysteine zwitterion + a sulfur acceptor ⇌ L-alanine zwitterion + S-sulfanyl-[acceptor]  (intracellular)
   Genes: MetaCyc_GC5O_1148_MONOMER or MetaCyc_GC5O_1477_MONOMER

202. MNXR49832_i, EC 2.8.1.7
   L-cysteine zwitterion + a [ThiI sulfur-carrier protein]-L-cysteine ⇌ a [ThiI sulfur-carrier protein]-S-sulfanylcysteine + L-alanine zwitterion  (intracellular)
   Genes: MetaCyc_GC5O_1148_MONOMER or MetaCyc_GC5O_1477_MONOMER

203. MNXR24016_i
   a ThiI sulfur-carrier protein + AMP + a thiocarboxy-adenylated-[ThiS-Protein] ⇌ a [ThiI sulfur-carrier protein]-S-sulfanylcysteine + a carboxy-adenylated-[ThiS sulfur-carrier protein]  (intracellular)

204. MNXR63926_i, EC 1.11.1.15
   thioredoxin + alkyl hydroperoxide ⇌ thioredoxin disulfide + H2O + a primary alcohol  (intracellular)
   Genes: MetaCyc_GC5O_124_MONOMER

205. Carboxylic-ester hydrolase, EC 3.1.1.1
   H(+) + fatty acid anion + a primary alcohol ⇌ carboxylic ester + H2O  (intracellular)
   Genes: MetaCyc_GC5O_680_MONOMER

206. MNXR61450_i, EC 1.11.1.15
   [protein]-disulfide + H2O + a primary alcohol ⇌ alkyl hydroperoxide + 2 peptidyl-cysteine  (intracellular)
   Genes: MetaCyc_GC5O_124_MONOMER

207. MNXR61487_i, EC 2.1.1.63
   a DNA containing 6-O-methylguanine + peptidyl-cysteine ⇌ DNA (without 6-O-methylguanine) + a protein-S-methyl-L-cysteine  (intracellular)
   Genes: MetaCyc_GC5O_40_MONOMER

208. MNXR61891_i, EC 3.2.1.31
   acceptor beta-D-glucuronoside + H2O ⇌ a primary alcohol + D-glucuronate  (intracellular)
   Genes: MetaCyc_GC5O_1754_MONOMER

209. phosphate-monoester phosphohydrolase, EC 3.1.3.1, 3.1.3.2
   a primary alcohol + phosphate ⇌ phosphate monoester (0) + H2O  (intracellular)
   Genes: MetaCyc_GC5O_1603_MONOMER or MetaCyc_GC5O_802_MONOMER

210. MNXR61688_i, EC 3.2.1.139
   H2O + alpha-D-glucosiduronic acid ⇌ H(+) + a primary alcohol + D-glucuronate  (intracellular)
   Genes: MetaCyc_GC5O_701_MONOMER

211. Glycerophosphodiester glycerophosphohydrolase, EC 3.1.4.46
   H2O + glycerol 1-phosphodiester ⇌ H(+) + sn-glycerol 3-phosphate(2-) + a primary alcohol  (intracellular)
   Genes: MetaCyc_GC5O_1221_MONOMER

212. MNXR63856_i
   sn-glycerol 1-phosphate(2-) + a diacylglycerol prolipoprotein ⇌ a prolipoprotein + sn-glycerol 3-phosphate(2-)  (intracellular)
   Genes: MetaCyc_GC5O_805_MONOMER

213. MNXR61965_i, EC 5.3.1.12
   keto-D-fructuronate ⇌ D-glucuronate  (intracellular)
   Genes: MetaCyc_GC5O_710_MONOMER

214. MNXR64198_i
   thioredoxin ⇌ thioredoxin disulfide + 2 e(-)  (intracellular)

215. 2'-Deoxyribonucleoside diphosphate:oxidized-thioredoxin 2'-oxidoreductase, EC 1.17.4.1
   thioredoxin + ribonucleoside diphosphate ⇌ thioredoxin disulfide + H2O + 2'-deoxyribonucleoside diphosphate  (intracellular)
   Genes: MetaCyc_GC5O_764_MONOMER

216. MNXR63935_i, EC 2.5.1.75
   Dimethylallyl diphosphate + polynucleotide ⇌ diphosphate(3-) + a tRNA containing N6-dimethylallyladenosine  (intracellular)
   Genes: MetaCyc_GC5O_318_MONOMER

217. MNXR14612_i, EC 2.7.7.48, 2.7.7.6
   diphosphate(3-) + RNA ⇌ RNA + ribonucleoside triphosphate  (intracellular)
   Genes: MetaCyc_GC5O_1379_MONOMER or MetaCyc_GC5O_248_MONOMER

218. MNXR17217_i, EC 2.7.7.56, 2.7.7.8
   RNA + ribonucleoside diphosphate ⇌ RNA + phosphate  (intracellular)
   Genes: MetaCyc_GC5O_1504_MONOMER

219. MNXR61660_i, EC 3.1.27.1, 3.1.27.5
   RNA + H2O ⇌ a 3' phosphooligonucleotide + nucleoside 3'-phosphate  (intracellular)
   Genes: MetaCyc_GC5O_63_MONOMER

220. Nucleoside-2',3'-cyclic-phosphate 3'-nucleotidohydrolase, EC 3.1.4.16
   H2O + a nucleoside 2',3'-cyclic phosphate ⇌ H(+) + nucleoside 3'-phosphate  (intracellular)
   Genes: MetaCyc_GC5O_630_MONOMER

221. MNXR36946_i, EC 3.6.1.19
   H2O + ribonucleoside triphosphate ⇌ H(+) + diphosphate(3-) + a nucleoside monophosphate  (intracellular)
   Genes: MetaCyc_GC5O_156_MONOMER

222. MNXR38001_i, EC 3.1.13.5
   a tRNA precursor with a 5' extension and a short 3' extension ⇌ a tRNA precursor with a 5' extension + a nucleoside monophosphate  (intracellular)

223. MNXR37999_i, EC 2.7.7.56
   ribonucleoside diphosphate + a tRNA precursor with a 5' extension ⇌ a tRNA precursor with a 5' extension and a short 3' extension + phosphate  (intracellular)

224. MNXR19665_i, EC 3.1.26.5
   a tRNA precursor with a 5' extension and a short 3' extension ⇌ a single-stranded RNA + a tRNA precursor with a short 3' extension  (intracellular)
   Genes: MetaCyc_GC5O_63_MONOMER or MetaCyc_GC5O_1390_MONOMER

225. MNXR19663_i, EC 3.1.26.3
   RNase III mRNA processing substrate ⇌ RNase III processing product mRNA + 2 a single-stranded RNA  (intracellular)
   Genes: MetaCyc_GC5O_63_MONOMER or MetaCyc_GC5O_1101_MONOMER or MetaCyc_GC5O_1714_MONOMER

226. MNXR19661_i, EC 3.1.26.12
   RNase E degradation substrate mRNA ⇌ a single-stranded RNA  (intracellular)
   Genes: MetaCyc_GC5O_63_MONOMER

227. MNXR24321_i, EC 3.1.26.12
   RNase E mRNA processing substrate ⇌ RNase E processing product mRNA + a single-stranded RNA  (intracellular)
   Genes: MetaCyc_GC5O_63_MONOMER

228. MNXR24322_i, EC 3.1.26.12
   5S rRNA + 2 a single-stranded RNA ⇌ 9S rRNA  (intracellular)
   Genes: MetaCyc_GC5O_63_MONOMER

229. MNXR24308_i, EC 3.1.26.5
   a tRNA precursor with a 5' extension ⇌ a single-stranded RNA + an uncharged tRNA  (intracellular)
   Genes: MetaCyc_GC5O_63_MONOMER

230. MNXR24323_i, EC 3.1.26.12
   RNase G degradation substrate mRNA ⇌ 2 a single-stranded RNA  (intracellular)
   Genes: MetaCyc_GC5O_63_MONOMER

231. MNXR38002_i, EC 3.1.13.5
   a tRNA precursor with a short 3' extension ⇌ an uncharged tRNA + a nucleoside monophosphate  (intracellular)

232. MNXR38000_i, EC 2.7.7.56
   ribonucleoside diphosphate + an uncharged tRNA ⇌ a tRNA precursor with a short 3' extension + phosphate  (intracellular)

233. MNXR61637_i, EC 3.1.11.6
   H2O + single-stranded DNA ⇌ a single-stranded oligodeoxyribonucleotide + a nucleoside monophosphate  (intracellular)
   Genes: MetaCyc_GC5O_1078_MONOMER or MetaCyc_GC5O_1079_MONOMER

234. MNXR61655_i, EC 3.1.26.4
   H2O + a RNA-DNA hybrid ⇌ DNA + a nucleoside monophosphate  (intracellular)
   Genes: MetaCyc_GC5O_1554_MONOMER or MetaCyc_GC5O_12_MONOMER

235. MNXR37944_i, EC 3.1.13.1
   a tRNA precursor with a 5' extension and a long 3' trailer ⇌ a tRNA precursor with a 5' extension + a nucleoside monophosphate  (intracellular)
   Genes: MetaCyc_GC5O_534_MONOMER

236. MNXR37998_i, EC 3.1.13.1
   a tRNA precursor with a 5' extension and a long 3' trailer ⇌ a tRNA precursor with a 5' extension and a short 3' extension + a nucleoside monophosphate  (intracellular)
   Genes: MetaCyc_GC5O_63_MONOMER or MetaCyc_GC5O_534_MONOMER

237. MNXR24313_i, EC 3.1.26.12
   a polycistronic tRNA precursor ⇌ a tRNA precursor with a 5' extension and a short 3' extension + a polycistronic tRNA precursor  (intracellular)
   Genes: MetaCyc_GC5O_63_MONOMER

238. MNXR24306_i, EC 3.1.26.12
   a polycistronic tRNA precursor ⇌ a polycistronic tRNA precursor + a tRNA precursor with a 5' extension and a long 3' trailer  (intracellular)
   Genes: MetaCyc_GC5O_63_MONOMER

239. MNXR38004_i, EC 3.1.13.1
   a nucleoside monophosphate ⇌ mutated tRNA  (intracellular)
   Genes: MetaCyc_GC5O_534_MONOMER

240. MNXR36848_i, EC 3.1.13.1
   a nucleoside monophosphate ⇌ RNase II degradation substrate mRNA  (intracellular)
   Genes: MetaCyc_GC5O_63_MONOMER or MetaCyc_GC5O_534_MONOMER

241. MNXR62054_i, EC 3.6.1.9
   H2O + a dinucleotide (nucleic acid) ⇌ 2 H(+) + 2 a nucleoside monophosphate  (intracellular)
   Genes: MetaCyc_GC5O_1268_MONOMER

242. 5'-ribonucleotide phosphohydrolase, EC 3.1.3.31, 3.1.3.5
   H2O + a nucleoside monophosphate ⇌ ribonucleoside + phosphate  (intracellular)
   Genes: MetaCyc_GC5O_651_MONOMER or MetaCyc_GC5O_1180_MONOMER

243. MNXR61647_i, EC 3.1.21.7
   H2O + DNA ⇌ a 5'-phospho terminated DNA + a 3'-hydroxy terminated DNA  (intracellular)
   Genes: MetaCyc_GC5O_638_MONOMER

244. Deoxynucleoside triphosphate:DNA deoxynucleotidyltransferase, EC 2.7.7.31, 2.7.7.49, 2.7.7.7
   2'-deoxyribonucleoside triphosphate + DNA ⇌ diphosphate(3-) + DNA  (intracellular)
   Genes: MetaCyc_GC5O_835_MONOMER or MetaCyc_GC5O_251_MONOMER or MetaCyc_GC5O_290_MONOMER or MetaCyc_GC5O_371_MONOMER or MetaCyc_GC5O_496_MONOMER or MetaCyc_GC5O_922_MONOMER or MetaCyc_GC5O_1223_MONOMER

245. MNXR20784_i, EC 6.3.4.5
   H(+) + canavaninosuccinate + diphosphate(3-) + AMP ⇌ O-ureidohomoserine + ATP + L-aspartate(1-)  (intracellular)
   Genes: MetaCyc_GC5O_1067_MONOMER

246. GTP:GTP guanylyltransferase, EC 2.7.7.65
   2 diphosphate(3-) + c-di-GMP(2-) ⇌ 2 GTP  (intracellular)
   Genes: MetaCyc_GC5O_261_MONOMER or MetaCyc_GC5O_753_MONOMER or MetaCyc_GC5O_1055_MONOMER or MetaCyc_GC5O_1250_MONOMER or MetaCyc_GC5O_1261_MONOMER or MetaCyc_GC5O_1656_MONOMER or MetaCyc_GC5O_1829_MONOMER

247. MNXR62071_i, EC 2.7.7.19
   ATP + messenger RNA ⇌ diphosphate(3-) + messenger RNA  (intracellular)
   Genes: MetaCyc_GC5O_526_MONOMER

248. MNXR63945_i, EC 3.1.7.2
   H(+) + diphosphate(3-) + GTP ⇌ H(+) + guanosine 3'-diphosphate 5'-triphosphate + H2O  (intracellular)
   Genes: MetaCyc_GC5O_542_MONOMER

249. CTP:N-acylneuraminate cytidylyltransferase, EC 2.7.7.43
   diphosphate(3-) + CMP-N-acyl-beta-neuraminate ⇌ N-acylneuraminate + CTP(3-)  (intracellular)
   Genes: MetaCyc_GC5O_430_MONOMER

250. MNXR24363_i
   H2O + dCTP(3-) + an oxidized flavodoxin ⇌ a reduced flavodoxin + CTP(3-)  (intracellular)

251. MNXR24364_i
   H2O + an oxidized flavodoxin + dUTP(3-) ⇌ UTP (3-) + a reduced flavodoxin  (intracellular)

252. MNXR24365_i
   H2O + dATP + an oxidized flavodoxin ⇌ ATP + a reduced flavodoxin  (intracellular)

253. MNXR24366_i
   H2O + dGTP(3-) + an oxidized flavodoxin ⇌ a reduced flavodoxin + GTP  (intracellular)

254. MNXR63932_i, EC 2.7.7.41
   H(+) + a 1,2-diacylglycerol-3-phosphate + CTP(3-) ⇌ diphosphate(3-) + a CDP-2,3,4-saturated-diacylglycerol  (intracellular)
   Genes: MetaCyc_GC5O_1448_MONOMER

255. MNXR63196_i, EC 6.3.4.19
   2 H(+) + diphosphate(3-) + AMP + a [tRNAIle2]-2-lysidine34 ⇌ a [tRNAIle2]-cytidine34 + ATP + L-lysinium(1+)  (intracellular)
   Genes: MetaCyc_GC5O_375_MONOMER

256. diphosphate phosphohydrolase, EC 3.6.1.1
   H(+) + 2 phosphate ⇌ diphosphate(3-) + H2O  (intracellular)
   Genes: MetaCyc_GC5O_383_MONOMER or MetaCyc_GC5O_821_MONOMER

257. MNXR20176_i, EC 6.3.4.15
   a biotinylated [BCCP monomer] + diphosphate(3-) + AMP ⇌ a [biotin-carboxyl-carrier protein monomer] + ATP + biotin  (intracellular)
   Genes: MetaCyc_GC5O_519_MONOMER or MetaCyc_GC5O_884_MONOMER

258. MNXR62383_i, EC 2.5.1.-
   Geranylgeranyl diphosphate + 3 Isopentenyl diphosphate ⇌ 3 diphosphate(3-) + all-trans-Heptaprenyl diphosphate  (intracellular)
   Genes: MetaCyc_GC5O_1294_MONOMER

259. MNXR57577_i, EC 4.1.99.17
   3 H(+) + 5'-deoxyadenosine + formate + L-methionine zwitterion + 4-amino-2-methyl-5-phosphonatomethylpyrimidine(2-) + carbon monoxide ⇌ S-adenosyl-L-methionine + 5-amino-1-(5-phosphonato-D-ribosyl)imidazol-3-ium  (intracellular)
   Genes: MetaCyc_GC5O_144_MONOMER

260. MNXR24845_i, EC 2.1.1.33
   S-adenosyl-L-homocysteine + N7-methylguanine46 in tRNA ⇌ guanine46 in tRNA + S-adenosyl-L-methionine  (intracellular)
   Genes: MetaCyc_GC5O_2_MONOMER

261. S-adenosyl-L-methionine:uroporphyrinogen-III C-methyltransferase, EC 2.1.1.107
   H(+) + S-adenosyl-L-homocysteine + precorrin-1(8-) ⇌ S-adenosyl-L-methionine + uroporphyrinogen III(8-)  (intracellular)
   Genes: MetaCyc_GC5O_1821_MONOMER

262. MNXR6043_i, EC 2.1.1.107
   S-adenosyl-L-homocysteine + precorrin-2(7-) ⇌ S-adenosyl-L-methionine + precorrin-1(8-)  (intracellular)
   Genes: MetaCyc_GC5O_520_MONOMER

263. MNXR5286_i, EC 2.1.1.107
   H(+) + 2 S-adenosyl-L-homocysteine + precorrin-2(7-) ⇌ 2 S-adenosyl-L-methionine + uroporphyrinogen III(8-)  (intracellular)
   Genes: MetaCyc_GC5O_1821_MONOMER

264. MNXR24277_i
   S-adenosyl-L-homocysteine + a methylated ribosomal protein L11 ⇌ S-adenosyl-L-methionine + a non-methylated ribosomal protein L11  (intracellular)
   Genes: MetaCyc_GC5O_1739_MONOMER

265. MNXR24120_i, EC 2.4.99.17
   2 H(+) + an epoxyqueuosine34 in tRNA + adenine + L-methionine zwitterion ⇌ a 7-aminomethyl-7-deazaguanosine34 in tRNA + S-adenosyl-L-methionine  (intracellular)
   Genes: MetaCyc_GC5O_369_MONOMER

266. MNXR63854_i, EC 2.4.2.29
   7-ammoniomethyl-7-deazaguanine + a guanine34 in tRNA ⇌ a 7-aminomethyl-7-deazaguanosine34 in tRNA + guanine  (intracellular)
   Genes: MetaCyc_GC5O_1288_MONOMER

267. MNXR24172_i, EC 3.2.2.1
   H2O + guanosine ⇌ aldehydo-D-ribose + guanine  (intracellular)

268. MNXR5507_i, EC 3.2.2.-
   H2O + cytidine ⇌ aldehydo-D-ribose + cytosine  (intracellular)

269. MNXR6175_i, EC 3.2.2.3
   H2O + uridine ⇌ uracil + aldehydo-D-ribose  (intracellular)

270. MNXR62118_i, EC 2.7.1.15
   H(+) + ADP + D-ribose 5-phosphate ⇌ aldehydo-D-ribose + ATP  (intracellular)
   Genes: MetaCyc_GC5O_1841_MONOMER

271. MNXR20082_i, EC 3.2.2.7
   H2O + adenosine ⇌ adenine + aldehydo-D-ribose  (intracellular)

272. MNXR24255_i
   beta-D-ribose ⇌ aldehydo-D-ribose  (intracellular)

273. MNXR62085_i, EC 2.4.2.29
   H(+) + queuine + a guanine34 in tRNA ⇌ guanine + queuosine at position 34 of a tRNA  (intracellular)
   Genes: MetaCyc_GC5O_1288_MONOMER

274. MNXR49556_i
   an epoxyqueuosine34 in tRNA ⇌ queuosine at position 34 of a tRNA  (intracellular)

275. S-adenosyl-L-methionine:tRNA 5-methylaminomethyl-2-thiouridine methyltransferase, EC 2.1.1.61
   H(+) + S-adenosyl-L-homocysteine + tRNA containing 5-methylaminomethyl-2-thiouridylate ⇌ S-adenosyl-L-methionine + a tRNA containing 5-aminomethyl-2-thiouridine  (intracellular)
   Genes: MetaCyc_GC5O_312_MONOMER

276. MNXR49698_i, EC 2.1.1.-
   S-adenosyl-L-homocysteine + a methylated methyl acceptor ⇌ S-adenosyl-L-methionine + a demethylated methyl acceptor  (intracellular)

277. MNXR24116_i
   H(+) + S-adenosyl-L-homocysteine + a [protein]-N5-methyl-L-glutamine ⇌ S-adenosyl-L-methionine + a [protein]-L-glutamine  (intracellular)
   Genes: MetaCyc_GC5O_282_MONOMER

278. MNXR20781_i, EC 1.97.1.-
   S-adenosyl-L-methionine + an inactive ribonucleoside triphosphate reductase ⇌ an active ribonucleoside triphosphate reductase + 5'-deoxyadenosine + L-methionine zwitterion  (intracellular)
   Genes: MetaCyc_GC5O_179_MONOMER

279. MNXR2930_i, EC 2.1.1.10
   H(+) + 2 L-methionine zwitterion ⇌ S-methyl-L-methionine zwitterion + homocysteine zwitterion  (intracellular)
   Genes: MetaCyc_GC5O_928_MONOMER

280. MNXR61744_i, EC 3.4.11.18
   H2O + a protein with N-terminal methionine ⇌ L-methionine zwitterion + a peptide  (intracellular)
   Genes: MetaCyc_GC5O_1373_MONOMER

281. MNXR61742_i, EC 3.4.11.15, 3.4.11.20, 3.4.11.21, 3.4.11.3, 3.4.11.6, 3.4.18.1, 3.4.21.-, 3.4.21.1, 3.4.21.10, 3.4.21.100, 3.4.21.102, 3.4.21.103, 3.4.21.106, 3.4.21.107, 3.4.21.108, 3.4.21.109, 3.4.21.112, 3.4.21.117, 3.4.21.118, 3.4.21.12, 3.4.21.19, 3.4.21.2, 3.4.21.20, 3.4.21.25, 3.4.21.26, 3.4.21.3, 3.4.21.34, 3.4.21.35, 3.4.21.36, 3.4.21.37, 3.4.21.39, 3.4.21.4, 3.4.21.48, 3.4.21.49, 3.4.21.50, 3.4.21.53, 3.4.21.57, 3.4.21.59, 3.4.21.61, 3.4.21.62, 3.4.21.63, 3.4.21.64, 3.4.21.65, 3.4.21.66, 3.4.21.67, 3.4.21.70, 3.4.21.71, 3.4.21.76, 3.4.21.78, 3.4.21.79, 3.4.21.80, 3.4.21.81, 3.4.21.82, 3.4.21.90, 3.4.21.91, 3.4.21.92, 3.4.21.93, 3.4.21.94, 3.4.21.96, 3.4.21.97, 3.4.21.99, 3.4.22.1, 3.4.22.10, 3.4.22.15, 3.4.22.16, 3.4.22.2, 3.4.22.25, 3.4.22.27, 3.4.22.3, 3.4.22.30, 3.4.22.31, 3.4.22.32, 3.4.22.33, 3.4.22.34, 3.4.22.35, 3.4.22.37, 3.4.22.38, 3.4.22.39, 3.4.22.41, 3.4.22.42, 3.4.22.43, 3.4.22.44, 3.4.22.46, 3.4.22.47, 3.4.22.48, 3.4.22.50, 3.4.22.51, 3.4.22.52, 3.4.22.6, 3.4.22.67, 3.4.22.7, 3.4.22.8, 3.4.23.1, 3.4.23.12, 3.4.23.16, 3.4.23.18, 3.4.23.19, 3.4.23.2, 3.4.23.20, 3.4.23.21, 3.4.23.22, 3.4.23.23, 3.4.23.24, 3.4.23.25, 3.4.23.26, 3.4.23.28, 3.4.23.29, 3.4.23.3, 3.4.23.30, 3.4.23.31, 3.4.23.32, 3.4.23.34, 3.4.23.40, 3.4.23.41, 3.4.23.42, 3.4.23.44, 3.4.23.47, 3.4.23.49, 3.4.23.5, 3.4.24.1, 3.4.24.11, 3.4.24.12, 3.4.24.15, 3.4.24.17, 3.4.24.18, 3.4.24.20, 3.4.24.21, 3.4.24.22, 3.4.24.23, 3.4.24.24, 3.4.24.25, 3.4.24.26, 3.4.24.27, 3.4.24.28, 3.4.24.29, 3.4.24.30, 3.4.24.31, 3.4.24.33, 3.4.24.34, 3.4.24.35, 3.4.24.36, 3.4.24.37, 3.4.24.38, 3.4.24.39, 3.4.24.40, 3.4.24.41, 3.4.24.42, 3.4.24.43, 3.4.24.44, 3.4.24.45, 3.4.24.46, 3.4.24.47, 3.4.24.48, 3.4.24.49, 3.4.24.50, 3.4.24.51, 3.4.24.52, 3.4.24.53, 3.4.24.54, 3.4.24.6, 3.4.24.60, 3.4.24.61, 3.4.24.62, 3.4.24.63, 3.4.24.65, 3.4.24.66, 3.4.24.67, 3.4.24.69, 3.4.24.72, 3.4.24.73, 3.4.24.74, 3.4.24.78, 3.4.24.81, 3.4.24.83, 3.4.24.85, 3.4.25.1, 5.3.4.1
   protein polypeptide chain ⇌ a peptide  (intracellular)
   Genes: MetaCyc_GC5O_366_MONOMER or MetaCyc_GC5O_560_MONOMER or MetaCyc_GC5O_506_MONOMER or MetaCyc_GC5O_1209_MONOMER

282. MNXR61752_i, EC 3.4.14.1
   dipeptide ⇌ a peptide  (intracellular)
   Genes: MetaCyc_GC5O_1003_MONOMER

283. MNXR61809_i, EC 3.4.24.57
   H2O + a O-sialoglycoprotein ⇌ a peptide  (intracellular)
   Genes: MetaCyc_GC5O_792_MONOMER

284. MNXR61786_i, EC 3.4.21.89
   H2O + a peptide with a leader sequence ⇌ a leader sequence + a peptide  (intracellular)
   Genes: MetaCyc_GC5O_1277_MONOMER

285. MNXR57541_i, EC 2.1.1.221
   H(+) + S-adenosyl-L-homocysteine + N1-methylguanine9 in tRNA ⇌ guanine9 in tRNA + S-adenosyl-L-methionine  (intracellular)
   Genes: MetaCyc_GC5O_1280_MONOMER

286. MNXR57540_i, EC 2.1.1.228
   H(+) + S-adenosyl-L-homocysteine + N1-methylguanine37 in tRNA ⇌ guanine37 in tRNA + S-adenosyl-L-methionine  (intracellular)
   Genes: MetaCyc_GC5O_1280_MONOMER

287. MNXR19361_i, EC 2.1.1.77
   H(+) + S-adenosyl-L-homocysteine + a protein L-β-isoaspartate α-methyl ester ⇌ S-adenosyl-L-methionine + a [protein]-L-β-isoaspartate  (intracellular)
   Genes: MetaCyc_GC5O_515_MONOMER

288. MNXR22261_i, EC 1.4.3.19
   H(+) + 2-iminoacetate + hydrogen peroxide ⇌ glycine + dioxygen  (intracellular)

289. MNXR22215_i
   2 Fe(2+) + 2 dioxygen ⇌ 2 Fe(3+) + 2 superoxide  (intracellular)

290. MNXR62621_i
   H(+) + Fe(2+) + hydrogen peroxide ⇌ Fe(3+) + H2O + hydroxyl  (intracellular)

291. MNXR62372_i
   H(+) + 8-oxo-dGTP ⇌ dGTP(3-) + hydroxyl  (intracellular)

292. MNXR62371_i
   H(+) + 8-oxo-GTP ⇌ GTP + hydroxyl  (intracellular)

293. rubredoxin:superoxide oxidoreductase, EC 1.15.1.2
   2 H(+) + superoxide + a reduced rubredoxin ⇌ hydrogen peroxide + an oxidized rubredoxin  (intracellular)
   Genes: MetaCyc_GC5O_468_MONOMER